One subsystem of target_model_Cluster07_nrps (kaist-sbml/gem), a genome-scale metabolic model of an organism or community that the file does not name: 7 reactions and 7 genes.

1. 5'-deoxy-5-fluorocytidine aminohydrolase
   H+ + H2O + 5'-Deoxy-5-fluorocytidine ⇌ 5'-Deoxy-5-fluorouridine + Ammonium  (cytoplasm)
   Genes: XNR_RS21820 or XNR_RS25265

2. 6-thioxanthine 5'-monophosphate:L-glutamine amido-ligase (AMP-forming)
   ATP + 6-Thioxanthine 5'-monophosphate + H2O + L-Glutamine ⇌ L-Glutamate + Diphosphate + 6-Thioguanosine monophosphate + 2 H+ + AMP  (cytoplasm)
   Genes: XNR_RS13025

3. S-adenosyl-L-methionine:6-thioguanosine monophosphate S-methyltransferase
   H+ + S-Adenosyl-L-homocysteine + 6-Methylthioguanosine monophosphate ⇌ 6-Thioguanosine monophosphate + S-Adenosyl-L-methionine  (cytoplasm)
   Genes: XNR_RS20250 or XNR_RS03555

4. S-adenosyl-L-methionine:6-mercaptopurin S-methyltransferase
   6-methylthiopurine + H+ + S-Adenosyl-L-homocysteine ⇌ purine-6-thiol + S-Adenosyl-L-methionine  (cytoplasm)
   Genes: XNR_RS20250 or XNR_RS03555

5. S-adenosyl-L-methionine:6-thioinosine 5'-monophosphate S-methyltransferase
   6-Methylthiopurine 5'-monophosphate ribonucleotide + S-Adenosyl-L-homocysteine + H+ ⇌ S-Adenosyl-L-methionine + 6-Thioinosine-5'-monophosphate  (cytoplasm)
   Genes: XNR_RS20250 or XNR_RS03555

6. acetyl-CoA: isoniazid N-acetyltransferase
   N'-acetylisoniazid + CoA ⇌ Acetyl-CoA + isoniazide  (cytoplasm)
   Genes: XNR_RS21645 or XNR_RS08255

7. acetyl-CoA:acetylhydrazine N-acetyltransferase
   N,N'-Diacetylhydrazine + CoA ⇌ Acetyl-CoA + acetohydrazide  (cytoplasm)
   Genes: XNR_RS21645 or XNR_RS08255

Genes: XNR_RS21820, XNR_RS25265, XNR_RS13025, XNR_RS21645, XNR_RS08255, XNR_RS20250, XNR_RS03555

Subsystem: Drug metabolism - other enzymes